modelJoint_HS_ALL_c400 (opencobra/cobratoolbox): genome-scale metabolic model of Bacteroides thetaiotaomicron VPI-5482
File modelJoint_HS_ALL_c400.mat in the GitHub repository opencobra/cobratoolbox.

The model has 23250 reactions, 16941 metabolites and 11074 genes. Metabolites by compartment: cytosol 9018, extracellular space 2755, compartment p 2148, compartment u 985, boundary 518, mitochondrion 466, Golgi apparatus 284, endoplasmic reticulum 248, compartment l 219, compartment x 205, nucleus 95.

Subsystems (reactions, genes):
- Transport, intercellular: 2755, 0
- Glycerophospholipid Metabolism: 1442, 282
- Host exchange: 1274, 0
- Cofactor and Prosthetic Group Biosynthesis: 1025, 873
- Transport, Inner Membrane: 985, 769
- Transport, Outer Membrane Porin: 981, 17
- Transport, Extracellular: 970, 429
- Alternate Carbon Metabolism: 942, 876
- Exchange and demand reactions: 904, 0
- Cell Envelope Biosynthesis: 891, 362
- Exchange: 871, 877
- Nucleotide Salvage Pathway: 796, 394
- Inorganic Ion Transport and Metabolism: 514, 368
- Transport Inner Membrane: 321, 215
- Arginine and Proline Metabolism: 292, 287
- FAO: 291, 40
- Transport Outer Membrane Porin: 287, 4
- Oxidative Phosphorylation: 263, 592
- Lipopolysaccharide Biosynthesis / Recycling: 229, 147
- Membrane Lipid Metabolism: 218, 89
- Transport: 213, 148
- Transport, Mitochondrial: 191, 39
- Unassigned: 189, 227
- Murein Recycling: 185, 140
- Purine and Pyrimidine Biosynthesis: 181, 179
- Nucleotides: 167, 166
- Carnitine shuttle: 167, 10
- Glycolysis/Gluconeogenesis: 161, 290
- Tranpsort, Inner Membrane: 157, 140
- Transport, Outer Membrane: 147, 96
- Valine, Leucine, and Isoleucine Metabolism: 135, 119
- Tyrosine, Tryptophan, and Phenylalanine Metabolism: 131, 132
- Methionine Metabolism: 111, 126
- Threonine and Lysine Metabolism: 110, 122
- N-Glycan Biosynthesis: 108, 53
- Transport, Endoplasmic Reticular: 102, 5
- Folate Metabolism: 101, 73
- lumen: 101, 38
- Reactions with no subsystem: 97, 85
- Transport, Peroxisomal: 97, 6
- Cysteine Metabolism: 96, 147
- Pentose Phosphate Pathway: 96, 116
- Histidine Metabolism: 91, 104
- Sphingolipid Metabolism: 89, 56
- Lipopolysaccharide Biosynthesis Recycling: 84, 47
- Pyruvate Metabolism: 82, 233
- Citric Acid Cycle: 82, 165
- tRNA Charging: 80, 88
- Transport, Golgi Apparatus: 78, 12
- Alanine and Aspartate Metabolism: 75, 95
- Keratan sulfate degradation: 75, 11
- Transport, Lysosomal: 72, 33
- Inositol Phosphate Metabolism: 71, 78
- Glycine and Serine Metabolism: 70, 74
- Murein Biosynthesis: 70, 46
- Transport, Nuclear: 62, 0
- Plant Polysaccharide Degradation: 60, 134
- Central Metabolism: 59, 100
- Tyrosine metabolism: 59, 71
- Keratan sulfate biosynthesis: 59, 36
- Steroid Metabolism: 58, 42
- Glycine, Serine, and Threonine Metabolism: 56, 56
- Aminosugar Metabolism: 55, 67
- Peptide Degradation: 53, 20
- Nitrogen Metabolism: 53, 62
- R Group Synthesis: 50, 0
- Amino Acid Metabolism: 49, 20
- Blood Group Biosynthesis: 46, 22
- Tryptophan metabolism: 45, 52
- Chondroitin / heparan sulfate biosynthesis: 45, 44
- Fatty Acid Metabolism: 44, 28
- Chondroitin sulfate degradation: 44, 12
- Cholesterol Metabolism: 43, 28
- Exchange/Demand reaction: 43, 0
- Transport Outer Membrane: 41, 18
- Bile Acid Biosynthesis: 41, 17
- Anaplerotic Reactions: 40, 46
- Others: 38, 24
- Methylglyoxal Metabolism: 37, 44
- Fatty acid activation: 37, 10
- Glycosylphosphatidylinositol (GPI)-anchor biosynthesis: 36, 33
- Glutamate Metabolism: 35, 50
- Vitamin A Metabolism: 35, 16
- NAD Metabolism: 32, 26
- Glycosaminoglycan Degradation: 30, 67
- tRNA charging: 30, 32
- TCA Cycle: 29, 29
- Fatty acid oxidation: 29, 6
- Pentose and Glucuronate Interconversions: 28, 31
- Lysine Metabolism: 28, 43
- Heparan sulfate degradation: 27, 7
- Starch and Sucrose Metabolism: 26, 42
- Biotin Metabolism: 25, 14
- N-Glycan Degradation: 25, 100
- Eicosanoid Metabolism: 25, 29
- Fatty acid elongation: 25, 5
- Nucleotide Salvage Pathways: 24, 7
- Urea cycle/amino group metabolism: 24, 21
- Glutamate metabolism: 23, 43
- Tyrosine Tryptophan and Phenylalanine Metabolism: 23, 31
- GlycolysisGluconeogenesis: 23, 32
- Dipeptide Degradation: 22, 14
- Lipopolysaccharide Biosynthesis: 21, 14
- Glyoxylate Metabolism: 20, 23
- Capsular Polysaccharide Biosynthesis: 19, 54
- Pyrimidine Catabolism: 19, 16
- Fatty acid oxidation, peroxisome: 19, 7
- Nucleotide Interconversion: 17, 9
- Ubiquinone Biosynthesis: 17, 8
- Vitamin B12 Metabolism: 16, 14
- Fructose and Mannose Metabolism: 16, 41
- ROS Detoxification: 15, 16
- exchange/demand reaction: 15, 0
- O-Glycan Degradation: 15, 44
- Vitamin B6 Metabolism: 15, 6
- Riboflavin Metabolism: 15, 15
- Fatty Acid  Biosynthesis: 15, 3
- Valine Leucine and Isoleucine Metabolism: 15, 18
- CYP Metabolism: 15, 24
- O-Glycan Biosynthesis: 15, 25
- Glyoxylate and Dicarboxylate Metabolism: 15, 40
- LPS Biosynthesis: 14, 13
- Vitamin D: 14, 3
- Triacylglycerol Synthesis: 14, 27
- Selenoamino acid metabolism: 13, 32
- Transport Extracellular: 13, 29
- IMP Synthesis: 13, 3
- Glycerolipid Synthesis: 13, 9
- Miscellaneous: 13, 33
- Ascorbate and Aldarate Metabolism: 13, 17
- Amino acid metabolism: 12, 18
- Fatty Acid Synthesis: 12, 11
- Galactose metabolism: 12, 28
- Thiamine Metabolism: 11, 7
- Menaquinone Biosynthesis: 11, 4
- Pantothenate and CoA Biosynthesis: 11, 6
- Folate Biosynthesis: 11, 8
- Heme biosynthesis: 11, 12
- Glycolysis: 11, 15
- beta-Alanine metabolism: 11, 27
- Propanoate Metabolism: 11, 19
- Purine Catabolism: 11, 7
- Glutathione Metabolism: 11, 24
- Butanoate Metabolism: 10, 16
- TCA cycle: 10, 14
- Peptidoglycan Biosynthesis: 10, 8
- Respiratory chain: 10, 39
- Heme Biosynthesis: 10, 10
- IMP Biosynthesis: 10, 8
- UTP/CTP de novo Synthesis: 9, 11
- Pentose-Phosphate-Pathway: 9, 6
- Transport, ABC system: 9, 4
- Nucleic acid degradation: 9, 1
- Phenylalanine metabolism: 9, 14
- Limonene and pinene degradation: 9, 18
- Tetrahydrobiopterin: 9, 6
- dietary fibers: 9, 0
- HMO Degradation: 8, 34
- Fatty Acid Degradation: 8, 4
- Vitamins Cofactor Biosynthesis: 8, 5
- Isoprenoid Biosynthesis: 8, 6
- Benzoate degradation: 8, 13
- 4 hydroxyphenylacetate catabolism: 8, 8
- peptide absoprtion: 8, 6
- Pyrimidine Biosynthesis: 8, 7
- C5-Branched dibasic acid metabolism: 8, 3
- Nicotinate Biosynthesis: 7, 5
- Chorismate Biosynthesis: 7, 7
- Taurine and hypotaurine metabolism: 7, 6
- Purine and pyrimidine metabolism: 6, 27
- Carbohydrate Metabolism: 6, 6
- Spermidine Biosynthesis: 6, 3
- LPS Biosynthesis - adphep: 6, 4
- Biotin Biosynthesis: 6, 5
- Urea Cycle: 6, 10
- Lysine Biosynthesis: 6, 6
- Glyoxylate Biosynthesis: 6, 4
- Fucose Biosynthesis: 6, 5
- Tyr, Phe, Trp Biosynthesis: 6, 4
- Inositol Metabolism: 6, 7
- Purine Metabolism: 6, 9
- Phospholipid Metabolism: 6, 0
- Transport, Intracellular: 6, 3
- CoA Biosynthesis: 6, 13
- Transport, extracellular: 6, 1
- Spermidine and Putrescine Biosynthesis: 5, 3
- Nucleotide Metabolism: 5, 1
- Tryptophan Biosynthesis: 5, 5
- Methionine Salvage Pathway: 5, 1
- THF Metabolism: 5, 2
- Ser, Gly Biosynthesis: 5, 5
- Amino Acid Degradation: 5, 3
- Murein lpp biosynthesis: 5, 5
- Alkaloid biosynthesis II: 5, 6
- Nucleotide Sugar Metabolism: 5, 2
- Hyaluronan Metabolism: 5, 7
- Sterol Biosynthesis: 4, 4
- Aspartate Metabolism: 4, 4
- GTP de novo Synthesis: 4, 4
- Salvage pathway of GTP: 4, 2
- Thiamin Biosynthesis: 4, 4
- Lysine/ Threonine Biosynthesis: 4, 4
- 1 2 Propanediol Catabolism: 4, 7
- CoA Catabolism: 4, 7
- Bile Acid Metabolism: 3, 3
- Biomass: 3, 0
- Glycine Betaine Biosynthesis: 3, 3
- Carnitine Degradation: 3, 3
- Oxidative phosphorylation: 3, 3
- Purine metabolism: 3, 0
- ATP de novo Synthesis: 3, 3
- Salvage pathway of ATP: 3, 2
- Alanine Metabolism: 3, 3
- dTTP Biosynthesis: 3, 3
- LPS Biosynthesis - cmpkdo: 3, 2
- Glutamate Biosynthesis: 3, 1
- Glycine, Serine and threonine metabolism: 3, 1
- Phenylalanine Metabolism: 3, 10
- Alternate Carbon metabolism: 3, 3
- Salvage Pathway: 3, 2
- transport, mitochondrial: 3, 1
- D-alanine metabolism: 3, 3
- Lipid Cell Wall Metabolism: 2, 4
- Alanine and aspartate metabolism: 2, 2
- Other: 2, 4
- Valine leucine and isoleucine metabolism: 2, 1
- Cplx Carb: 2, 1
- Asparagine Metabolism: 2, 1
- Entner-Doudouroff Pathway: 2, 2
- Proline Biosynthesis: 2, 1
- dGTP Biosynthesis: 2, 3
- dUTP Biosynthesis: 2, 3
- dCTP Biosynthesis: 2, 3
- dATP Biosynthesis: 2, 3
- Salvage pathway of XTP: 2, 2
- Glycerolipid Metabolism: 2, 7
- Tranport: 2, 1
- Glycerolipid metabolism: 2, 1
- aminophosphonate metabolism: 2, 2
- Growth: 2, 0
- Urea Degradation: 2, 13
- Stilbene, coumarine and lignin biosynthesis: 2, 2
- Heme Degradation: 2, 4
- Transport, Lumen: 2, 0
- D-arg and D-orn metabolism: 2, 1
- Benzoate Degradation: 1, 1
- Porphyrin and Chlorophyll Metabolism: 1, 1
- tRNA Metabolism: 1, 1
- Putative: 1, 1
- Citrate Cycle TCA: 1, 6
- Pyruvate metabolism: 1, 1
- Pentose Phosphate Cycle: 1, 2
- Chorismate Metabolism: 1, 2
- Phenylalanine biosynthesis: 1, 1
- Gln Biosynthesis: 1, 1
- Val Metabolism: 1, 1
- Ile Metabolism: 1, 1
- Peroxynitrite: 1, 0
- Nitrite Metabolism: 1, 1
- Serine Metabolism: 1, 1
- Tyrosine Biosynthesis: 1, 1
- Amino acid, ala: 1, 0
- Alanine Aspartate Metabolism: 1, 1
- Tranport, Inner Membrane: 1, 1
- Purine Metabolism, Transport: 1, 1
- lipopolysaccharide biosynthesis: 1, 1
- Alternate carbon metabolism: 1, 0
- Translation: 1, 1
- Histidine metabolism: 1, 0
- FAO, cholesterol metabolism,amino acid metabolism: 1, 3
- fatty acid Metabolism, peroxisomal: 1, 1
- FAO, leucine metabolism: 1, 3
- FAO, isoleucine metabolism: 1, 3

Biomass reaction Biomass reaction Bacteroides thetaiotaomicron: 34.7965 BTh2o [cytosol] + 0.25601 BTglu-L [cytosol] + 0.50006 BTala-L [cytosol] + 0.004668 BTACP [cytosol] + 0.004668 BTcoa [cytosol] + 0.004668 BTnadp [cytosol] + 0.004668 BTnad [cytosol] + 0.004668 BTna1 [cytosol] + 40.1701 BTatp [cytosol] + 0.004668 BTadocbl [cytosol] + 0.23468 BTasp-L [cytosol] + 0.2091 BTgtp [cytosol] + 0.004668 BT10fthf [cytosol] + 0.004668 BTthf [cytosol] + 0.25601 BTgln-L [cytosol] + 0.5958 BTgly [cytosol] + 0.092623 BThis-L [cytosol] + 0.43866 BTleu-L [cytosol] + 0.24665 BTthr-L [cytosol] + 0.004668 BTamet [cytosol] + 0.004668 BTmql10 [cytosol] + 0.004668 BTmql11 [cytosol] + 0.004668 BTmql7 [cytosol] + 0.004668 BTmql8 [cytosol] + 0.004668 BTmql9 [cytosol] + 0.08898 BTcys-L [cytosol] + 0.21543 BTpro-L [cytosol] + 0.28828 BTarg-L [cytosol] + 0.18056 BTphe-L [cytosol] + 0.23468 BTasn-L [cytosol] + 0.004668 BTbtn [cytosol] + 0.14934 BTmet-L [cytosol] + 0.004668 BTca2 [cytosol] + 0.12988 BTctp [cytosol] + 0.010648 BTpg140 [cytosol] + 0.010648 BTclpn140 [cytosol] + 0.010648 BTpg160 [cytosol] + 0.010648 BTclpn160 [cytosol] + 0.010648 BTpg180 [cytosol] + 0.010648 BTclpn180 [cytosol] + 0.010648 BTclpnai15 [cytosol] + 0.010648 BTpgai17 [cytosol] + 0.010648 BTclpnai17 [cytosol] + 0.010648 BTclpni14 [cytosol] + 0.010648 BTclpni15 [cytosol] + 0.010648 BTclpni16 [cytosol] + 0.010648 BTpgi17 [cytosol] + 0.010648 BTclpni17 [cytosol] + 0.004668 BTcobalt2 [cytosol] + 0.004668 BTcps_bt [extracellular space] + 0.004668 BTspmd [cytosol] + 0.14027 BTutp [cytosol] + 0.33355 BTlys-L [cytosol] + 0.01945 BTlps_bt [extracellular space] + 0.004668 BTpe_cer1_bt [extracellular space] + 0.004668 BTsphmyln_bt [extracellular space] + 0.004668 BTfe2 [cytosol] + 0.004668 BTfe3 [cytosol] + 0.004668 BTfad [cytosol] + 0.023503 BTdttp [cytosol] + 0.2097 BTser-L [cytosol] + 0.023503 BTdatp [cytosol] + 0.004668 BTpheme [cytosol] + 0.28255 BTile-L [cytosol] + 0.004668 BTk [cytosol] + 0.004668 BT5mthf [cytosol] + 0.004668 BTmg2 [cytosol] + 0.004668 BTmn2 [cytosol] + 0.023503 BTdgtp [cytosol] + 0.023503 BTdctp [cytosol] + 0.004668 BTpydx5p [cytosol] + 0.010648 BTpe160 [cytosol] + 0.010648 BTpg120 [cytosol] + 0.010648 BTpg181 [cytosol] + 0.092476 BTpeptido_EC [cytosol] + 0.092476 BTudcpdp [cytosol] + 0.010648 BTpe120 [cytosol] + 0.010648 BTpe140 [cytosol] + 0.010648 BTpe180 [cytosol] + 0.010648 BTpe181 [cytosol] + 0.010648 BTpeai15 [cytosol] + 0.010648 BTpeai17 [cytosol] + 0.010648 BTpei14 [cytosol] + 0.010648 BTpei15 [cytosol] + 0.010648 BTpei16 [cytosol] + 0.010648 BTpei17 [cytosol] + 0.004668 BTribflv [cytosol] + 0.004668 BTthmpp [cytosol] + 0.13425 BTtyr-L [cytosol] + 0.055157 BTtrp-L [cytosol] + 0.4116 BTval-L [cytosol] + 0.004668 BTzn2 [cytosol] => 40 BTh [cytosol] + 39.9953 BTpi [cytosol] + 40 BTadp [cytosol] + 0.004668 BTapoACP [cytosol] + 0.60238 BTppi [cytosol]

Biomass reaction Curated ModelSEED biomass reaction F. prausnitzii: 34.7965 FPh2o [cytosol] + 0.25601 FPglu-L [cytosol] + 0.0056228 FPnadp [cytosol] + 0.0056228 FPACP [cytosol] + 0.0056228 FPcoa [cytosol] + 0.0056228 FPnad [cytosol] + 0.23468 FPasp-L [cytosol] + 40.1701 FPatp [cytosol] + 0.0056228 FPthmpp [cytosol] + 0.0056228 FPfad [cytosol] + 0.25601 FPgln-L [cytosol] + 0.2091 FPgtp [cytosol] + 0.0056228 FP10fthf [cytosol] + 0.0056228 FPthf [cytosol] + 0.50006 FPala-L [cytosol] + 0.5958 FPgly [cytosol] + 0.092623 FPhis-L [cytosol] + 0.43866 FPleu-L [cytosol] + 0.24665 FPthr-L [cytosol] + 0.08898 FPcys-L [cytosol] + 0.21543 FPpro-L [cytosol] + 0.28827 FParg-L [cytosol] + 0.181 FPphe-L [cytosol] + 0.23468 FPasn-L [cytosol] + 0.0056228 FPbtn [cytosol] + 0.0056228 FPamet [cytosol] + 0.14934 FPmet-L [cytosol] + 0.0056228 FPpydx5p [cytosol] + 0.18056 FPpg160 [cytosol] + 0.18056 FPpg181 [cytosol] + 0.0056228 FPfe2 [cytosol] + 0.0056228 FPcu2 [cytosol] + 0.092476 FPudcpdp [cytosol] + 0.0056228 FP5mthf [cytosol] + 0.014201 FPpg120 [cytosol] + 0.055157 FPtrp-L [cytosol] + 0.33355 FPlys-L [cytosol] + 0.014201 FPpg140 [cytosol] + 0.023503 FPdttp [cytosol] + 0.0056228 FPcbl1 [cytosol] + 0.014201 FPclpn140 [cytosol] + 0.014201 FPclpn181 [cytosol] + 0.0056228 FPk [cytosol] + 0.014201 FPpg180 [cytosol] + 0.12988 FPctp [cytosol] + 0.092476 FPpeptido_EC [cytosol] + 0.2097 FPser-L [cytosol] + 0.0056228 FPso4 [cytosol] + 0.0056228 FPmg2 [cytosol] + 0.0056228 FPcobalt2 [cytosol] + 0.014201 FPclpn180 [cytosol] + 0.023503 FPdatp [cytosol] + 0.023503 FPdgtp [cytosol] + 0.023503 FPdctp [cytosol] + 0.0056228 FPcl [cytosol] + 0.0056228 FPfe3 [cytosol] + 0.0056228 FPribflv [cytosol] + 0.14027 FPutp [cytosol] + 0.28255 FPile-L [cytosol] + 0.13425 FPtyr-L [cytosol] + 0.0056228 FPca2 [cytosol] + 0.4116 FPval-L [cytosol] + 0.014201 FPclpn160 [cytosol] + 0.0056228 FPcps_fp [extracellular space] => 40 FPh [cytosol] + 39.9944 FPpi [cytosol] + 40 FPadp [cytosol] + 0.0056228 FPapoACP [cytosol] + 0.60238 FPppi [cytosol]